One subsystem of AGORA 1.03 Propionibacterium granulosum DSM 20700, a genome-scale metabolic model of Propionibacterium granulosum DSM 20700: 10 reactions and 11 genes.

1. N-Acetylglucosamine-6-Phosphate Deacetylase, EC 3.5.1.25
   N-acetyl-D-glucosamine 6-phosphate(2-) + H2O -> acetate + D-Glucosamine 6-phosphate  (cytosol)
   Genes: g.207782.CDS.1685

2. Glucosamine-6-Phosphate Deaminase, EC 3.5.99.6
   D-Glucosamine 6-phosphate + H2O -> D-Fructose 6-phosphate + Ammonium  (cytosol)
   Genes: g.207782.CDS.1635

3. Glutamine-Fructose-6-Phosphate Transaminase, EC 2.6.1.16
   D-Fructose 6-phosphate + L-glutamine -> D-Glucosamine 6-phosphate + L-glutamate(1-)  (cytosol)
   Genes: g.207782.CDS.1169

4. CDPglucose 4,6-hydro-lyase
   CDPglucose -> CDP-4-dehydro-6-deoxy-D-glucose + H2O  (cytosol)
   Genes: g.207782.CDS.527 or g.207782.CDS.315

5. UDP-N-Acetylglucosamine Diphosphorylase, EC 2.7.7.23
   N-Acetyl-D-glucosamine 1-phosphate + H+ + UTP -> Diphosphate + UDP-N-acetyl-alpha-D-glucosamine(2-)  (cytosol)
   Genes: ((g.207782.CDS.1641 or g.207782.CDS.778) and (g.207782.CDS.778 or g.207782.CDS.1641)) or g.207782.CDS.1668

6. UDP-N-acetylglucosamine 2-epimerase, EC 5.1.3.14
   UDP-N-acetyl-alpha-D-glucosamine(2-) <-> UDP-N-acetyl-D-mannosamine  (cytosol)
   Genes: g.207782.CDS.895

7. UDP-N-acetyl-D-glucosamine 2-epimerase (Hydrolysis), EC 3.2.1.183, 5.1.3.14, 5.1.3.7
   H2O + UDP-N-acetyl-alpha-D-glucosamine(2-) <-> N-acetyl-D-mannosamine + H+ + UDP  (cytosol)
   Genes: g.207782.CDS.895

8. UDP-N-Acetylglucosamine 4-Epimerase, EC 5.1.3.2, 5.1.3.7
   UDP-N-acetyl-alpha-D-glucosamine(2-) <-> UDP-N-acetyl-D-galactosamine(2-)  (cytosol)
   Genes: g.207782.CDS.525

9. UDP-N-acetylglucosamine acyltransferase, EC 2.3.1.129
   (R)-3-Hydroxytetradecanoyl-[acyl-carrier protein] + UDP-N-acetyl-alpha-D-glucosamine(2-) <-> acyl carrier protein + UDP-3-O-(3-hydroxytetradecanoyl)-N-acetylglucosamine  (cytosol)
   Genes: unknown gene

10. UDP-N-acetylglucosamine 1-carboxyvinyltransferase (EC 2.5.1.7)
   Phosphoenolpyruvate + UDP-N-acetyl-alpha-D-glucosamine(2-) <-> phosphate + UDP-N-acetyl-3-O-(1-carboxyvinyl)-D-glucosamine  (cytosol)
   Genes: g.207782.CDS.977

Subsystem: Aminosugar metabolism